A KEGG organism pathway
Organism: Xanthomonas citri subsp. citri UI6 (Prokaryotes > Bacteria > other Gammaproteobacteria > Xanthomonas)
Projected from a reference pathway through KEGG orthologs, so not all of it need apply to this organism.

Reactions
* trans-Cinnamate => cis-3-(3-Carboxyethenyl)-3,5-cyclohexadiene-1,2-diol. trans-Cinnamate + Oxygen + NADH + H+ <=> cis-3-(3-Carboxyethenyl)-3,5-cyclohexadiene-1,2-diol + NAD+ (R06783, EC 1.14.12.19). Catalysed by 3-phenylpropionate/trans-cinnamate dioxygenase ferredoxin component: J158_03104.
* 2-Hydroxy-2,4-pentadienoate => 4-Hydroxy-2-oxopentanoate. 2-Hydroxy-2,4-pentadienoate + H2O <=> 4-Hydroxy-2-oxopentanoate (R02601, EC 4.2.1.80). Catalysed by 2-keto-4-pentenoate hydratase: J158_00276.
* Phenylpropanoate => cis-3-(Carboxy-ethyl)-3,5-cyclo-hexadiene-1,2-diol. Phenylpropanoate + Oxygen + NADH + H+ <=> cis-3-(Carboxy-ethyl)-3,5-cyclo-hexadiene-1,2-diol + NAD+ (R06782, EC 1.14.12.19). Catalysed by 3-phenylpropionate/trans-cinnamate dioxygenase ferredoxin component: J158_03104.
* Phenylpyruvate <=> L-Phenylalanine. L-Phenylalanine + 2-Oxoglutarate <=> Phenylpyruvate + L-Glutamate (R00694, EC 2.6.1.57, 2.6.1.9). Catalysed by histidinol-phosphate aminotransferase: J158_01776, J158_01974, J158_03585; aromatic-amino-acid transaminase: J158_00237.
* D-Phenylalanine => Phenylpyruvate. D-Phenylalanine + H2O + Quinone <=> Phenylpyruvate + Ammonia + Hydroquinone (R01374, EC 1.4.5.1). Catalysed by D-amino-acid dehydrogenase: J158_02920, J158_03849.
* Phenylpyruvate => 2-Hydroxyphenylacetate. Phenylpyruvate + Oxygen <=> 2-Hydroxyphenylacetate + CO2 (R01372, EC 1.13.11.27). Catalysed by 4-hydroxyphenylpyruvate dioxygenase: J158_00573.
* 2-Phenylacetamide => Phenylacetic acid. 2-Phenylacetamide + H2O <=> Phenylacetic acid + Ammonia (R02540, EC 3.5.1.4). Catalysed by amidase: J158_01126.
* L-Phenylalanine => 2-Phenylacetamide. L-Phenylalanine + Oxygen <=> 2-Phenylacetamide + CO2 (R00698, EC 1.11.1.21). Catalysed by catalase-peroxidase: J158_01439.
* Phenethylamine <=> Phenylacetaldehyde. Phenethylamine + Oxygen + H2O <=> Phenylacetaldehyde + Ammonia + Hydrogen peroxide (R02613, EC 1.4.3.4). Catalysed by monoamine oxidase: J158_03588.
* L-Phenylalanine => L-Tyrosine. Tetrahydrobiopterin + L-Phenylalanine + Oxygen <=> Dihydrobiopterin + L-Tyrosine + H2O (R01795, EC 1.14.16.1). Catalysed by phenylalanine-4-hydroxylase: J158_00288.

Compounds on the reference map, across all species
Pyruvate; Acetyl-CoA; Succinate; L-Phenylalanine; L-Tyrosine; Acetaldehyde; Succinyl-CoA; Fumarate; Phenylpyruvate; trans-Cinnamate; Benzoyl-CoA; Phenylacetyl-CoA; 2-Hydroxy-2,4-pentadienoate; Phenylacetaldehyde; 4-Hydroxyphenylacetate; 3-(2-Hydroxyphenyl)propanoate; trans-2-Hydroxycinnamate; alpha-Oxo-benzeneacetic acid; 3-Oxoadipyl-CoA; D-Phenylalanine; 2-Phenylacetamide; 2-Hydroxy-3-phenylpropenoate; N-Acetyl-L-phenylalanine; 4-Hydroxy-2-oxopentanoate; 3-(2,3-Dihydroxyphenyl)propanoate; Phenylacetylglutamine; 2-Hydroxy-6-oxonona-2,4-diene-1,9-dioate; Phenethylamine; 3-Hydroxyphenylacetate; Phenylacetylglycine; Phenyllactate; Phenylpropanoate; 2-Hydroxyphenylacetate; Phenylethyl alcohol; 2,6-Dihydroxyphenylacetate; Phenylacetic acid; 3-(3-Hydroxyphenyl)propanoic acid; cis-3-(Carboxy-ethyl)-3,5-cyclo-hexadiene-1,2-diol; trans-3-Hydroxycinnamate; cis-3-(3-Carboxyethenyl)-3,5-cyclohexadiene-1,2-diol; trans-2,3-Dihydroxycinnamate; 2-Hydroxy-6-ketononatrienedioate; 5-Carboxy-2-pentenoyl-CoA; (3S)-3-Hydroxyadipyl-CoA; Phenylglyoxylyl-CoA; 3-Oxo-5,6-dehydrosuberyl-CoA; 3-Oxo-5,6-dehydrosuberyl-CoA semialdehyde; 2-Oxepin-2(3H)-ylideneacetyl-CoA; 2-(1,2-Epoxy-1,2-dihydrophenyl)acetyl-CoA

Name of this pathway: Phenylalanine metabolism - Xanthomonas citri subsp. citri UI6
KEGG pathway xcj00360
Class: Metabolism > Amino acid metabolism

Related pathways
* Glycolysis / Gluconeogenesis; Citrate cycle (TCA cycle); Tyrosine metabolism; Benzoate degradation; Phenylalanine, tyrosine and tryptophan biosynthesis; Styrene degradation
